One subsystem of AGORA2 Staphylococcus aureus subsp aureus CIG149, a genome-scale metabolic model of Staphylococcus aureus subsp aureus CIG149, version 2.01: 6 reactions and 6 genes.

1. D-Fructose 1-Phosphate D-Glyceraldehyde-3-Phosphate-Lyase, EC 4.1.2.13
   D-Fructose 1-phosphate <=> Dihydroxyacetone phosphate + D-Glyceraldehyde  (cytosol)
   Genes: DH47_RS18050

2. Hexokinase (D-Mannose:ATP), EC 2.7.1.1, 2.7.1.7
   ATP + D-Mannose => ADP + H+ + D-Mannose 6-phosphate  (cytosol)

3. Mannose-6-Phosphate Isomerase, EC 5.3.1.8
   D-Mannose 6-phosphate <=> D-Fructose 6-phosphate  (cytosol)
   Genes: DH47_RS06790 or DH47_RS18140

4. mannitol-1-phosphate 5-dehydrogenase, EC 1.1.1.17
   D-Mannitol 1-phosphate + NAD+ <=> D-Fructose 6-phosphate + H+ + NADH  (cytosol)
   Genes: DH47_RS18195

5. Phosphomannomutase, EC 5.4.2.8
   D-Mannose 1-phosphate <=> D-Mannose 6-phosphate  (cytosol)
   Genes: DH47_RS06100

6. Hexokinase (D-Fructose:ATP), EC 2.7.1.1, 2.7.1.4
   ATP + D-Fructose => ADP + D-Fructose 6-phosphate + H+  (cytosol)
   Genes: DH47_RS08435

Genes: DH47_RS18050, DH47_RS08435, DH47_RS18195, DH47_RS06790, DH47_RS18140, DH47_RS06100

Subsystem: Fructose and mannose metabolism